# Phosphatidylethanolamine Biosynthesis PE(18:3(9Z,12Z,15Z)/20:5(5Z,8Z,11Z,14Z,17Z)) (SMP0087734, PW088753)

Organism: Rattus norvegicus
Category: Metabolite Pathway / Metabolic
Propagated by homology from PW016236

## Summary
Phosphatidylethanolamines (PE) are a class of phospholipids that incorporate a phosphoric acid headgroup into a diacylglycerol backbone. They are the second most abundant phospholipid in eukaryotic cell membranes, and contrary to phosphatidylcholine, it is concentrated with phosphatidylserine in the cell membrane's inner leaflet. In the visualization, all enzymes that are dark green in colour are membrane-localized. The first pathway synthesizes phosphatidylethanolamine from ethanolamine via the Kennedy pathway. First, the cytosol-localized enzyme choline/ethanolamine kinase catalyzes the conversion of choline into phosphocholine. Second, choline-phosphate cytidylyltransferase, localized to the endoplasmic reticulum membrane, catalyzes the conversion of phosphocholine to CDP-choline. Last, choline/ethanolaminephosphotransferase catalyzes phosphatidylcholine biosynthesis from CDP-choline. It requires either magnesium or manganese ions as cofactors. Phosphatidylethanolamine is also synthesized from phosphatidylserine at the mitochondrial inner membrane by phosphatidylserine decarboxylase. Phosphatidylserine, itself, is synthesized using a base-exchange reaction with phosphatidylcholine. This reaction is catalyzed by phosphatidylserine synthase which is located in the endoplasmic reticulum membrane.

## Proteins
Phosphatidylserine decarboxylase proenzyme, mitochondrial (Pisd, D3ZAW2); Phosphatidylserine synthase 1 (Ptdss1, Q5PQL5); Ethanolamine-phosphate cytidylyltransferase (Pcyt2, O88637); Choline kinase alpha (Chka, Q01134); Cholinephosphotransferase 1 (Chpt1, Q66H21)

## Metabolites
Adenosine diphosphate; Adenosine triphosphate; CDP-Ethanolamine; Carbon dioxide; Choline; Cytidine monophosphate; Cytidine triphosphate; DG(18:3(9Z,12Z,15Z)/20:5(5Z,8Z,11Z,14Z,17Z)/0:0); Ethanolamine; Hydrogen Ion; L-Serine; O-Phosphoethanolamine; PC(18:3(9Z,12Z,15Z)/20:5(5Z,8Z,11Z,14Z,17Z)); PE(18:3(9Z,12Z,15Z)/20:5(5Z,8Z,11Z,14Z,17Z)); PS(18:3(9Z,12Z,15Z)/20:5(5Z,8Z,11Z,14Z,17Z)); Pyrophosphate

## Reactions
1. PC(18:3(9Z,12Z,15Z)/20:5(5Z,8Z,11Z,14Z,17Z)) + L-Serine => PS(18:3(9Z,12Z,15Z)/20:5(5Z,8Z,11Z,14Z,17Z)) + Choline; catalysed by Phosphatidylserine synthase 1 (Ptdss1); EC 2.7.8.-
2. Transport: PS(18:3(9Z,12Z,15Z)/20:5(5Z,8Z,11Z,14Z,17Z)) [Endoplasmic Reticulum Membrane] => PS(18:3(9Z,12Z,15Z)/20:5(5Z,8Z,11Z,14Z,17Z)) [Mitochondrial Inner Membrane]
3. PS(18:3(9Z,12Z,15Z)/20:5(5Z,8Z,11Z,14Z,17Z)) => Carbon dioxide + PE(18:3(9Z,12Z,15Z)/20:5(5Z,8Z,11Z,14Z,17Z)); catalysed by Phosphatidylserine decarboxylase proenzyme, mitochondrial (Pisd)
4. Transport: PE(18:3(9Z,12Z,15Z)/20:5(5Z,8Z,11Z,14Z,17Z)) [Endoplasmic Reticulum Membrane] => PE(18:3(9Z,12Z,15Z)/20:5(5Z,8Z,11Z,14Z,17Z)) [Mitochondrial Inner Membrane]
5. Ethanolamine + Adenosine triphosphate => Adenosine diphosphate + Hydrogen Ion + O-Phosphoethanolamine; catalysed by Choline/ethanolamine kinase (Chka); EC 2.7.1.82
6. Cytidine triphosphate + O-Phosphoethanolamine => CDP-Ethanolamine + Pyrophosphate; catalysed by Ethanolamine-phosphate cytidylyltransferase (Pcyt2); EC 2.7.7.14
7. DG(18:3(9Z,12Z,15Z)/20:5(5Z,8Z,11Z,14Z,17Z)/0:0) + CDP-Ethanolamine => Cytidine monophosphate + PE(18:3(9Z,12Z,15Z)/20:5(5Z,8Z,11Z,14Z,17Z)); catalysed by Cholinephosphotransferase 1 (Chpt1)

## Linked pathways
Phosphatidylcholine Biosynthesis via PC(18:3(9Z,12Z,15Z)/20:5(5Z,8Z,11Z,14Z,17Z))

## References
PMID 15057822, PMID 15632090, PMID 22673903, PMID 15489334, PMID 6862014, PMID 2618245